One subsystem of AGORA2 Escherichia coli MP021552 11, a genome-scale metabolic model of Escherichia coli MP021552 11, version 2.01: 44 reactions and 64 genes.

- 1-Pyrroline-4-hydroxy-2-carboxylate + H2O + H+ <=> 2,5-Dioxopentanoate + Ammonium in the cytosol. 1-Pyrroline-4-hydroxy-2-carboxylate aminohydrolase (decyclizing) (EC 3.5.4.22), encoded by ECMP02155211_RS04190. MetaNetX MNXR93752.
- 5-Deoxyadenosine + H2O => 5-deoxyribose + Adenine in the cytosol. 5-deoxyadenosine nuclosidase, no gene assigned.
- trans-Aconitate + S-Adenosyl-L-methionine => E-3-carboxy-2-pentenedioate 6-methyl ester + S-Adenosyl-L-homocysteine in the cytosol. Trans-aconitate methyltransferase (EC 2.1.1.144), encoded by WP_001286581.1 or ECMP02155211_RS10475. MetaNetX MNXR441.
- S-Adenosyl-L-methionine + [Myeline basic protein] L-arginine <=> S-Adenosyl-L-homocysteine + H+ + [Myeline basic protein] N(omega)-methyl-L-arginine in the cytosol. S-Adenosyl-L-methionine:[myelin-basic-protein]-arginine N-omega methyltransferase, encoded by WP_000096053.1.
- N(2)-acetyl-L-ornithine + 2-Oxoglutarate <=> 2-acetamido-5-oxopentanoate + L-glutamate in the cytosol. acetylornithine transaminase (EC 2.6.1.11), encoded by 1116134.3.4563_7.peg. MetaNetX MNXR30610.
- ATP + L-glutamate => ADP + L-Glutamate 5-phosphate in the cytosol. glutamate 5-kinase (EC 2.7.2.11), encoded by 1116134.3.678.peg. MetaNetX MNXR32778.
- L-Glutamate 5-phosphate + H+ + NADPH <=> L-Glutamate 5-semialdehyde + NADP+ + phosphate in the cytosol. Glutamate-5-semialdehyde dehydrogenase, reversible (EC 1.2.1.41), encoded by 1116134.3.679.peg. MetaNetX MNXR2454.
- N(2)-acetyl-L-ornithine + L-glutamate <=> N-acetyl-L-glutamate(2-) + Ornithine in the cytosol. ornithine transacetylase (EC 2.3.1.35), encoded by 1116134.3.4562_17.peg. MetaNetX MNXR32051.
- N-acetyl-L-glutamate(2-) + ATP => N-acetyl-L-gamma-glutamyl phosphate(3-) + ADP in the cytosol. acetylglutamate kinase (EC 2.7.2.8), encoded by (ECMP02155211_RS23290 or WP_001295507.1) or (WP_001295507.1 or ECMP02155211_RS23290). MetaNetX MNXR382.
- 4-Aminobutanoate + L-arginine <=> 4-Guanidinobutanoate + Ornithine in the cytosol. L-Arginine:glycine amidinotransferase, encoded by ECMP02155211_RS15990 or ECMP02155211_RS23230 or ECMP02155211_RS26075 or ECMP02155211_RS06375.
- 4-Guanidinobutanoate + H2O <=> 4-Aminobutanoate + Urea in the cytosol. 4-Guanidinobutanoate amidinohydrolase, encoded by ECMP02155211_RS03805 or WP_001299008.1.
- S-Adenosyl-L-methionine + H+ => S-Adenosylmethioninamine + CO2 in the cytosol. Adenosylmethionine Decarboxylase (EC 4.1.1.50), encoded by ECMP02155211_RS02810. Rhea 15984; KEGG R00178; MetaNetX MNXR95455.
- Allophanate + H2O + 3 H+ => 2 CO2 + 2 Ammonium in the cytosol. allophanate hydrolase (EC 3.5.1.54), encoded by ECMP02155211_RS05505 and ECMP02155211_RS05510. MetaNetX MNXR81667.
- 4-Guanidinobutanamide + H2O => 4-Guanidinobutanoate + Ammonium in the cytosol. amidase (EC 3.5.1.4), encoded by ECMP02155211_RS03355. MetaNetX MNXR81677.
- H2O + 2-Phenylacetamide => Ammonium + phenylacetate in the cytosol. amidase (EC 3.5.1.4), encoded by ECMP02155211_RS03355. MetaNetX MNXR81678.
- Acetamide + H2O => Acetate + Ammonium in the cytosol. amidase (EC 3.5.1.4), encoded by ECMP02155211_RS03355. MetaNetX MNXR81680.
- Acrylamide + H2O => acrylate + Ammonium in the cytosol. amidase (EC 3.5.1.4), encoded by ECMP02155211_RS03355. MetaNetX MNXR81681.
- L-arginine + H+ => agmatinium(2+) + CO2 in the cytosol. arginine decarboxylase (EC 4.1.1.19), encoded by ECMP02155211_RS24180 or ECMP02155211_RS18335 or (WP_000978647.1 or WP_001295380.1). MetaNetX MNXR778.
- agmatinium(2+) + H2O => Putrescine + Urea in the cytosol. agmatinase (EC 3.5.3.11), encoded by ECMP02155211_RS18325 or WP_000105566.1. MetaNetX MNXR558.
- Putrescine + Spermidine <=> trimethylenediaminium + Homospermidine in the cytosol. Spermidine:putrescine 4-aminobutyltransferase, encoded by WP_001297633.1 or ECMP02155211_RS23185.
- 2 Putrescine <=> Homospermidine + Ammonium in the cytosol. Putrescine:putrescine 4-aminobutyltransferase (ammonia-forming), encoded by ECMP02155211_RS23185 or WP_001297633.1.
- 2-Oxoglutarate + Putrescine => 4-Aminobutanal + L-glutamate in the cytosol. Putrescine Transaminase (EC 2.6.1.29), encoded by ECMP02155211_RS19125 or WP_001297164.1. MetaNetX MNXR32288.
- L-arginine <=> D-arginine in the cytosol. Arginine racemase, encoded by ECMP02155211_RS15455 or ECMP02155211_RS22680.
- L-arginine + Succinyl-CoA => CoA + H+ + N2-Succinyl-L-arginine in the cytosol. Arginine succinyltransferase (EC 2.3.1.109), encoded by ECMP02155211_RS12335 or WP_000989414.1. MetaNetX MNXR879.
- 2 H2O + 2 H+ + N2-Succinyl-L-arginine => CO2 + 2 Ammonium + N2-Succinyl-L-ornithine in the cytosol. Succinylarginine dihydrolase (EC 2.6.1.69), encoded by ECMP02155211_RS12325 or WP_001373796.1. MetaNetX MNXR84149.
- 2-Oxoglutarate + N2-Succinyl-L-ornithine => L-glutamate + N2-Succinyl-L-glutamate 5-semialdehyde in the cytosol. Succinylornithine transaminase (EC 2.6.1.81), encoded by ECMP02155211_RS12340. MetaNetX MNXR32423.
- H2O + NAD+ + N2-Succinyl-L-glutamate 5-semialdehyde => 2 H+ + NADH + N2-Succinyl-L-glutamate in the cytosol. Succinylglutamic semialdehyde dehydrogenase (EC 1.2.1.71), encoded by ECMP02155211_RS12330. MetaNetX MNXR4831.
- H2O + N2-Succinyl-L-glutamate => L-glutamate + Succinate in the cytosol. Succinylglutamate desuccinylase (EC 3.5.1.96), encoded by (ECMP02155211_RS12320 or WP_000368506.1) or (WP_000368506.1 or ECMP02155211_RS12320). MetaNetX MNXR32394.
- ATP + CO2 + Ammonium => ADP + Carbamoyl phosphate + 2 H+ in the cytosol. Carbamate kinase, encoded by ECMP02155211_RS04695 or WP_000855355.1 or WP_000661649.1 or ECMP02155211_RS03740.
- N(2)-acetyl-L-ornithine + Carbamoyl phosphate => N-Acetyl-L-citrulline + phosphate in the cytosol. N-acetylornithine carbamoyltransferase (EC 2.1.3.9), encoded by ECMP02155211_RS15995 or WP_000087298.1 or WP_000098614.1 or ECMP02155211_RS18315. MetaNetX MNXR8742.
- creatinine + H2O + H+ <=> N-Methylhydantoin + Ammonium in the cytosol. Creatinine iminohydrolase, encoded by ECMP02155211_RS09345 or WP_001176295.1.
- 2-Oxoglutarate + erythro-4-hydroxy-L-glutamate(1-) => 4-hydroxy-2-oxoglutarate(2-) + L-glutamate in the cytosol. L-Erythro-4-Hydroxyglutamate:2-Oxoglutarate Aminotransferase (EC 2.6.1.1), encoded by WP_000462687.1 or ECMP02155211_RS07000. MetaNetX MNXR33771.
- 4-hydroxy-2-oxoglutarate(2-) <=> glyoxylate + Pyruvate in the cytosol. 2-dehydro-3-deoxy-phosphogluconate aldolase (EC 4.1.2.14), encoded by (ECMP02155211_RS12855 and ECMP02155211_RS12855) or ECMP02155211_RS12855. MetaNetX MNXR1487.
- gamma-glutamyl-gamma-butyraldehyde + H2O + NADP+ <=> gamma-glutamyl-gamma aminobutyric acid + 2 H+ + NADPH in the cytosol. gamma-glutamyl-gamma aminobutyric acid dehydrogenase (EC 1.2.1.-), encoded by ECMP02155211_RS09480 or (ECMP02155211_RS20820 or WP_000799956.1 or WP_001374335.1). MetaNetX MNXR2598.
- gamma-glutamyl-gamma-butyraldehyde + H2O + NAD+ <=> gamma-glutamyl-gamma aminobutyric acid + 2 H+ + NADH in the cytosol. Gamma-glutamyl-gamma aminobutyric acid dehydrogenase, NAD (EC 1.2.1.-), encoded by ECMP02155211_RS09480 or (WP_001374335.1 or ECMP02155211_RS20820 or WP_000799956.1). MetaNetX MNXR85589.
- 5-Methylthioadenosine + H2O => 5-Methylthio-D-ribose + Adenine in the cytosol. methylthioadenosine nucleosidase (EC 3.2.2.16), encoded by ECMP02155211_RS03040 and ECMP02155211_RS03040. MetaNetX MNXR3638.
- NADP+ + L-proline <=> 1-Pyrroline-5-carboxylate + 2 H+ + NADPH in the cytosol. L-ProlineNADP+ 5-oxidoreductase (EC 1.5.1.2), encoded by ECMP02155211_RS04045 or WP_001295331.1. MetaNetX MNXR7299.
- NAD+ + L-proline => 1-Pyrroline-5-carboxylate + 2 H+ + NADH in the cytosol. L-ProlineNAD+ 5-Oxidoreductase (EC 1.5.1.2, 1.5.99.8), encoded by ECMP02155211_RS04045 or WP_001295331.1. Rhea 14108; KEGG R01248; MetaNetX MNXR102303.
- FAD + L-proline => 1-Pyrroline-5-carboxylate + FADH2 + H+ in the cytosol. Proline Dehydrogenase (EC 1.5.-.-, 1.5.99.8), encoded by ECMP02155211_RS07730. KEGG R10507; MetaNetX MNXR103187.
- trans-4-hydroxy-L-proline + FAD <=> L-1-Pyrroline-3-hydroxy-5-carboxylate + FADH2 + H+ in the cytosol. Proline dehydrogenase (trans-4-Hydroxy-L-proline) (EC 1.5.99.8), encoded by ECMP02155211_RS07730. MetaNetX MNXR85051.
- Glutathionylspermidine + H2O => Reduced glutathione + Spermidine in the cytosol. Glutathionylspermidine amidase (EC 3.5.1.78), encoded by ECMP02155211_RS18625. MetaNetX MNXR2822.
- ATP + Reduced glutathione + Spermidine => ADP + Glutathionylspermidine + H+ + phosphate in the cytosol. Glutathionylspermidine synthetase (EC 6.3.1.8), encoded by ECMP02155211_RS18625. MetaNetX MNXR2823.
- Acetyl-CoA + Spermidine => N(1)-acetylspermidinium(2+) + CoA + H+ in the cytosol. Spermidine acetyltransferase (EC 2.3.1.57), encoded by WP_001138581.1 or ECMP02155211_RS11125. MetaNetX MNXR104491.
- Acetyl-CoA + Spermidine => CoA + H+ + N(8)-acetylspermidinium(2+) in the cytosol. Spermidine acetyltransferase (N8) (EC 2.3.1.57, 2.6.1.29), encoded by ECMP02155211_RS11125 or WP_001138581.1. MetaNetX MNXR104492.

Genes: ECMP02155211_RS04190, ECMP02155211_RS03805, WP_001299008.1, ECMP02155211_RS23290, WP_001295507.1, ECMP02155211_RS15995, WP_000087298.1, WP_000098614.1, ECMP02155211_RS18315, WP_001286581.1, ECMP02155211_RS10475, 1116134.3.4563_7.peg, ECMP02155211_RS02810, ECMP02155211_RS18325, WP_000105566.1, ECMP02155211_RS05505, ECMP02155211_RS05510, ECMP02155211_RS03355, ECMP02155211_RS15990, ECMP02155211_RS23230, ECMP02155211_RS26075, ECMP02155211_RS06375, ECMP02155211_RS24180, ECMP02155211_RS18335, WP_000978647.1, WP_001295380.1, ECMP02155211_RS15455, ECMP02155211_RS22680, ECMP02155211_RS12335, WP_000989414.1, ECMP02155211_RS04695, WP_000855355.1, WP_000661649.1, ECMP02155211_RS03740, ECMP02155211_RS09345, WP_001176295.1, ECMP02155211_RS12855, WP_000462687.1, ECMP02155211_RS07000, 1116134.3.679.peg, ECMP02155211_RS09480, ECMP02155211_RS20820, WP_000799956.1, WP_001374335.1, 1116134.3.678.peg, ECMP02155211_RS18625, WP_000096053.1, ECMP02155211_RS03040, 1116134.3.4562_17.peg, ECMP02155211_RS04045, WP_001295331.1, ECMP02155211_RS07730, WP_001297633.1, ECMP02155211_RS23185, ECMP02155211_RS19125, WP_001297164.1, ECMP02155211_RS12325, WP_001373796.1, ECMP02155211_RS12320, WP_000368506.1, ECMP02155211_RS12330, ECMP02155211_RS12340, WP_001138581.1, ECMP02155211_RS11125

Subsystem: Arginine and proline metabolism